Glycerolipid metabolism in Vibrio vulnificus (strain MO6-24/O)
Subsystem of Path2Models BMID000000141023, a genome-scale metabolic model of Vibrio vulnificus (strain MO6-24/O). It holds 13 reactions and 32 genes.
The model assigns no subsystems; reactions are grouped by the KEGG pathway of their KEGG reaction, so a group may be only a fragment of its pathway. Arrows are two-way because the pipeline did not curate directions.

1. ATP:(R)-glycerate 3-phosphotransferase (MNXR2756_i), EC 2.7.1.31
   H(+) + 3-phospho-D-glycerate + ADP <=> D-glycerate + ATP  (intracellular)
   Genes: VVMO6_00552 or MetaCyc_GJJH_622_MONOMER

2. D-Glyceraldehyde:NAD+ oxidoreductase (MNXR2740_i), EC 1.2.1.3
   H2O + D-glyceraldehyde + NAD(+) <=> 2 H(+) + NADH(2-) + D-glycerate  (intracellular)
   Genes: VVMO6_04237 or MetaCyc_GJJH_3633_MONOMER or MetaCyc_GJJH_4376_MONOMER or MetaCyc_GJJH_1088_MONOMER

3. triacylglycerol acylhydrolase (MNXR32817_i), EC 3.1.1.3, 3.1.1.34, 3.1.1.79
   H2O + a triacylglycerol <=> H(+) + 1,2-diacyl-sn-glycerol + fatty acid anion  (intracellular)
   Genes: VVMO6_01226 or MetaCyc_GJJH_1300_MONOMER

4. 1,2-diacyl-sn-glycerol acylhydrolase (MNXR26420_i), EC 3.1.1.-, 3.1.1.3, 3.1.1.79
   H2O + 1,2-diacyl-sn-glycerol <=> H(+) + a monoacylglycerol + fatty acid anion  (intracellular)
   Genes: VVMO6_01226

5. 1-acylglycerol acylhydrolase (MNXR26352_i), EC 3.1.1.23, 3.1.1.79
   H2O + a monoacylglycerol <=> H(+) + fatty acid anion + alditol  (intracellular)

6. ATP:glycerol 3-phosphotransferase (MNXR2771_i), EC 2.7.1.30
   H(+) + sn-glycerol 3-phosphate(2-) + ADP <=> ATP + alditol  (intracellular)
   Genes: VVMO6_00678 or MetaCyc_GJJH_750_MONOMER

7. sn-glycerol-3-phosphate phosphohydrolase (MNXR2452_i), EC 3.1.3.21
   H2O + sn-glycerol 3-phosphate(2-) <=> alditol + phosphate  (intracellular)
   Genes: VVMO6_00678

8. ATP:1,2-diacylglycerol 3-phosphotransferase (MNXR1417_i), EC 2.7.1.107
   H(+) + a 1,2-diacylglycerol-3-phosphate + ADP <=> ATP + 1,2-diacyl-sn-glycerol  (intracellular)
   Genes: VVMO6_02811 or VVMO6_03207 or MetaCyc_GJJH_3332_MONOMER or MetaCyc_GJJH_2924_MONOMER

9. 1,2-diacyl-sn-glycerol 3-phosphate phosphohydrolase (MNXR4097_i), EC 3.1.3.4, 3.1.3.81
   1,2-diacyl-sn-glycerol + phosphate <=> a 1,2-diacylglycerol-3-phosphate + H2O  (intracellular)
   Genes: VVMO6_02811 or VVMO6_03207 or MetaCyc_GJJH_3349_MONOMER or MetaCyc_GJJH_3630_MONOMER or MetaCyc_GJJH_1756_MONOMER or MetaCyc_GJJH_2760_MONOMER

10. acyl-CoA:1-acyl-sn-glycerol-3-phosphate 2-O-acyltransferase (MNXR7806_i), EC 2.3.1.51
   a 1,2-diacylglycerol-3-phosphate + CoA <=> 1-acyl-sn-glycerol 3-phosphate + acyl-CoA  (intracellular)
   Genes: VVMO6_01659 or VVMO6_02674 or MetaCyc_GJJH_2231_MONOMER or MetaCyc_GJJH_2237_MONOMER or MetaCyc_GJJH_4309_MONOMER or MetaCyc_GJJH_1733_MONOMER or MetaCyc_GJJH_2189_MONOMER or MetaCyc_GJJH_2787_MONOMER

11. acyl-CoA:sn-glycerol-3-phosphate 1-O-acyltransferase (MNXR6027_i), EC 2.3.1.15
   CoA + 1-acyl-sn-glycerol 3-phosphate <=> acyl-CoA + sn-glycerol 3-phosphate(2-)  (intracellular)
   Genes: VVMO6_00139 or VVMO6_01945 or VVMO6_02623 or MetaCyc_GJJH_150_MONOMER

12. acyl-CoA:1,2-diacyl-sn-glycerol O-acyltransferase (MNXR5828_i), EC 2.3.1.20
   CoA + a triacylglycerol <=> acyl-CoA + 1,2-diacyl-sn-glycerol  (intracellular)
   Genes: VVMO6_01226

13. Digalactosyl-diacylglycerol galactohydrolase (MNXR36039_i), EC 3.2.1.22
   3-[alpha-D-galactosyl-(1->6)-beta-D-galactosyl]-1,2-diacyl-sn-glycerol + H2O <=> D-galactopyranose + 1,2-diacyl-3-beta-D-galactosyl-sn-glycerol  (intracellular)
   Genes: VVMO6_01835 or VVMO6_03138

Genes: VVMO6_00552, MetaCyc_GJJH_622_MONOMER, VVMO6_01226, MetaCyc_GJJH_1300_MONOMER, VVMO6_01659, VVMO6_02674, MetaCyc_GJJH_2231_MONOMER, MetaCyc_GJJH_2237_MONOMER, MetaCyc_GJJH_4309_MONOMER, MetaCyc_GJJH_1733_MONOMER, MetaCyc_GJJH_2189_MONOMER, MetaCyc_GJJH_2787_MONOMER, VVMO6_00139, VVMO6_01945, VVMO6_02623, MetaCyc_GJJH_150_MONOMER, VVMO6_00678, MetaCyc_GJJH_750_MONOMER, VVMO6_04237, MetaCyc_GJJH_3633_MONOMER, MetaCyc_GJJH_4376_MONOMER, MetaCyc_GJJH_1088_MONOMER, VVMO6_01835, VVMO6_03138, VVMO6_02811, VVMO6_03207, MetaCyc_GJJH_3332_MONOMER, MetaCyc_GJJH_2924_MONOMER, MetaCyc_GJJH_3349_MONOMER, MetaCyc_GJJH_3630_MONOMER, MetaCyc_GJJH_1756_MONOMER, MetaCyc_GJJH_2760_MONOMER